Cardiolipin Biosynthesis CL(i-13:0/i-18:0/i-22:0/i-22:0) (SMP0059158, PW060097)

Organism: Homo sapiens
Category: Disease

Steps:
1. NADH + Dihydroxyacetone phosphate + Hydrogen Ion => NAD + Glycerol 3-phosphate; catalyst: Glycerol-3-phosphate dehydrogenase [NAD(+)], cytoplasmic (GPD1)
2. Isotridecanoyl-CoA + Glycerol 3-phosphate => Coenzyme A + LPA(i-13:0/0:0); catalyst: Glycerol-3-phosphate acyltransferase 1, mitochondrial (GPAM)
3. LPA(i-13:0/0:0) + Isooctadecanoyl-CoA => Coenzyme A + PA(i-13:0/i-18:0); catalyst: 1-acyl-sn-glycerol-3-phosphate acyltransferase epsilon (AGPAT5)
4. Cytidine triphosphate + PA(i-13:0/i-18:0) => CDP-DG(i-13:0/i-18:0) + Pyrophosphate; catalyst: Phosphatidate cytidylyltransferase 2 (CDS2); EC 2.7.7.41
5. CDP-DG(i-13:0/i-18:0) + Glycerol 3-phosphate => Cytidine monophosphate + PGP(i-13:0/i-18:0); catalyst: CDP-diacylglycerol--glycerol-3-phosphate 3-phosphatidyltransferase, mitochondrial (PGS1); EC 2.7.8.5
6. PGP(i-13:0/i-18:0) + Water => PG(i-13:0/i-18:0) + Phosphate; catalyst: Phosphatidylglycerophosphatase and protein-tyrosine phosphatase 1 (PTPMT1)
7. PG(i-13:0/i-18:0) + CDP-DG(i-22:0/i-22:0) => Cytidine monophosphate + CL(i-13:0/i-18:0/i-22:0/i-22:0); catalyst: Cardiolipin synthase (CRLS1)

Linked pathways:
Glycolysis via Dihydroxyacetone phosphate

Proteins:
Phosphatidate cytidylyltransferase 2 (CDS2, O95674); Cardiolipin synthase (CRLS1, Q9UJA2); CDP-diacylglycerol--glycerol-3-phosphate 3-phosphatidyltransferase, mitochondrial (PGS1, Q32NB8); Glycerol-3-phosphate acyltransferase 1, mitochondrial (GPAM, Q9HCL2); Glycerol-3-phosphate dehydrogenase [NAD(+)], cytoplasmic (GPD1, P21695); Phosphatidylglycerophosphatase and protein-tyrosine phosphatase 1 (PTPMT1, Q8WUK0); 1-acyl-sn-glycerol-3-phosphate acyltransferase epsilon (AGPAT5, Q9NUQ2)

Metabolites:
CDP-DG(i-13:0/i-18:0); CDP-DG(i-22:0/i-22:0); CL(i-13:0/i-18:0/i-22:0/i-22:0); Coenzyme A; Cytidine monophosphate; Cytidine triphosphate; Dihydroxyacetone phosphate; Glycerol 3-phosphate; Hydrogen Ion; Isooctadecanoyl-CoA; Isotridecanoyl-CoA; LPA(i-13:0/0:0); NAD; NADH; PA(i-13:0/i-18:0); PG(i-13:0/i-18:0); PGP(i-13:0/i-18:0); Phosphate; Pyrophosphate; Water

Description:
Cardiolipin (CL) is an important component of the inner mitochondrial membrane where it constitutes about 20% of the total lipid composition. It is essential for the optimal function of numerous enzymes that are involved in mitochondrial energy metabolism. (Wikipedia) Cardiolipin biosynthesis occurs mainly in the mitochondria, but there also exists an alternative synthesis route for CDP-diacylglycerol that takes place in the endoplasmic reticulum. This second route may supplement this pathway. All membrane-localized enzymes are coloured dark green in the image. First, dihydroxyacetone phosphate (or glycerone phosphate) from glycolysis is used by the cytosolic enzyme glycerol-3-phosphate dehydrogenase [NAD(+)] to synthesize sn-glycerol 3-phosphate. Second, the mitochondrial outer membrane enzyme glycerol-3-phosphate acyltransferase esterifies an acyl-group to the sn-1 position of sn-glycerol 3-phosphate to form 1-acyl-sn-glycerol 3-phosphate (lysophosphatidic acid or LPA). Third, the enzyme 1-acyl-sn-glycerol-3-phosphate acyltransferase converts LPA into phosphatidic acid (PA or 1,2-diacyl-sn-glycerol 3-phosphate) by esterifying an acyl-group to the sn-2 position of the glycerol backbone. PA is then transferred to the inner mitochondrial membrane to continue cardiolipin synthesis. Fourth, magnesium-dependent phosphatidate cytidylyltransferase catalyzes the conversion of PA into CDP-diacylglycerol. Fifth, CDP-diacylglycerol--glycerol-3-phosphate 3-phosphatidyltransferase synthesizes phosphatidylglycerophosphate (PGP). Sixth, phosphatidylglycerophosphatase and protein-tyrosine phosphatase dephosphorylates PGP to form phosphatidylglycerol (PG). Last, cardiolipin synthase catalyzes the synthesis of cardiolipin by transferring a phosphatidyl group from a second CDP-diacylglycerol to PG. It requires a divalent metal cation cofactor. Newly synthesized cardiolipins undergo remodeling, a process carried out by the enzyme tafazzin. A mutated tafazzin gene disrupts this post-synthetic remodeling and causes Barth syndrome (BTHS), an X-linked human disease (PMID: 16973164). BTHS patients seem to lack acyl specificity and consequently, many potential cardiolipin species can exist (PMID: 16226238).

References:
PMID 16678169, PMID 21173190, PMID 22409430, PMID 18238778, PMID 16460752, PMID 24549054, PMID 7772607, PMID 14702039, PMID 17974005